AGORA2 Clostridium bolteae 90A5: Tropane, piperidine and pyridine alkaloid biosynthesis
Organism: Clostridium bolteae 90A5
3 reactions and 4 genes.

1. 2-Aminoadipate 6-semialdehyde, EC 1.2.1.31, 1.4.1.18
   L-allysine => Water + proton + 1-piperideine-6-carboxylate  (cytosol)
   Genes: WP_002567809.1
   MetaNetX MNXR95152

2. acetyl-CoA:pseudotropine O-acetyltransferase
   Acetyl-CoA + Pseudotropine <=> Acetylpseudotropine + Coenzyme A  (cytosol)
   Genes: HMPREF1095_RS02320 or WP_002567895.1 or WP_002568636.1

3. acyl-CoA:pseudotropine O-acyltransferase
   Acyl coenzyme A + Pseudotropine <=> Coenzyme A + proton + O-Acylpseudotropine  (cytosol)
   Genes: WP_002568636.1 or WP_002567895.1 or HMPREF1095_RS02320